Metabolic pathways - Bacillus arachidis (part 1 of 8)
KEGG pathway bard01100
Organism: Bacillus arachidis (Prokaryotes > Bacteria > Bacilli > Bacillus)
Derived from the reference map by orthology, which does not show that the pathway is active here.
Only part of this genome's gene assignments is listed here.
Class: Pathway map

[Fatty acid biosynthesis, elongation (module M00083, complete in this genome)]
Step 1: Acetyl-[acyl-carrier protein] + Malonyl-[acyl-carrier protein] <=> Acetoacetyl-[acp]. Acetyl-[acyl-carrier protein] + Malonyl-[acyl-carrier protein] <=> Acetoacetyl-[acp] + CO2 + Acyl-carrier protein (R04355, EC 2.3.1.179). Catalysed by 3-oxoacyl-[acyl-carrier-protein] synthase II: fabF (QRY57_07580).
Step 2: Acetoacetyl-[acp] <=> (3R)-3-Hydroxybutanoyl-[acyl-carrier protein]. (3R)-3-Hydroxybutanoyl-[acyl-carrier protein] + NADP+ <=> Acetoacetyl-[acp] + NADPH + H+ (R04533, EC 1.1.1.100). Catalysed by 3-oxoacyl-[acyl-carrier protein] reductase: QRY57_07085, QRY57_11450, QRY57_16225, fabG (QRY57_17500), QRY57_18590, fabG (QRY57_19025), QRY57_22735.
Step 3: (3R)-3-Hydroxybutanoyl-[acyl-carrier protein] <=> But-2-enoyl-[acyl-carrier protein]. (3R)-3-Hydroxybutanoyl-[acyl-carrier protein] <=> But-2-enoyl-[acyl-carrier protein] + H2O (R04428, EC 4.2.1.59). Catalysed by 3-hydroxyacyl-[acyl-carrier-protein] dehydratase: QRY57_14590, fabZ (QRY57_25725).
Step 4: But-2-enoyl-[acyl-carrier protein] <=> Butyryl-[acp]. Butyryl-[acp] + NAD+ <=> But-2-enoyl-[acyl-carrier protein] + NADH + H+ (R04429, EC 1.3.1.9). Catalysed by enoyl-[acyl-carrier protein] reductase I: fabI (QRY57_07745). Alternatively: Butyryl-[acp] + NADP+ <=> But-2-enoyl-[acyl-carrier protein] + NADPH + H+ (R04430, EC 1.3.1.10). Catalysed by enoyl-[acyl-carrier protein] reductase I: fabI.
Step 5: Butyryl-[acp] + Malonyl-[acyl-carrier protein] <=> 3-Oxohexanoyl-[acp]. Butyryl-[acp] + Malonyl-[acyl-carrier protein] <=> 3-Oxohexanoyl-[acp] + CO2 + Acyl-carrier protein (R04952, EC 2.3.1.179). Catalysed by 3-oxoacyl-[acyl-carrier-protein] synthase II: fabF.
Step 6: 3-Oxohexanoyl-[acp] <=> (3R)-3-Hydroxyhexanoyl-[acyl-carrier protein]. (3R)-3-Hydroxyhexanoyl-[acyl-carrier protein] + NADP+ <=> 3-Oxohexanoyl-[acp] + NADPH + H+ (R04953, EC 1.1.1.100). Catalysed by 3-oxoacyl-[acyl-carrier protein] reductase: QRY57_07085, QRY57_11450, QRY57_16225, fabG, QRY57_18590, QRY57_22735.
Step 7: (3R)-3-Hydroxyhexanoyl-[acyl-carrier protein] <=> trans-Hex-2-enoyl-[acp]. (3R)-3-Hydroxyhexanoyl-[acyl-carrier protein] <=> trans-Hex-2-enoyl-[acp] + H2O (R04954, EC 4.2.1.59). Catalysed by 3-hydroxyacyl-[acyl-carrier-protein] dehydratase: QRY57_14590, fabZ.
Step 8: trans-Hex-2-enoyl-[acp] <=> Hexanoyl-[acp]. Hexanoyl-[acp] + NAD+ <=> trans-Hex-2-enoyl-[acp] + NADH + H+ (R04955, EC 1.3.1.9). Catalysed by enoyl-[acyl-carrier protein] reductase I: fabI. Alternatively: Hexanoyl-[acp] + NADP+ <=> trans-Hex-2-enoyl-[acp] + NADPH + H+ (R04956, EC 1.3.1.10). Catalysed by enoyl-[acyl-carrier protein] reductase I: fabI.
Step 9: Hexanoyl-[acp] + Malonyl-[acyl-carrier protein] <=> 3-Oxooctanoyl-[acp]. Hexanoyl-[acp] + Malonyl-[acyl-carrier protein] <=> 3-Oxooctanoyl-[acp] + CO2 + Acyl-carrier protein (R04957, EC 2.3.1.179). Catalysed by 3-oxoacyl-[acyl-carrier-protein] synthase II: fabF.
Step 10: 3-Oxooctanoyl-[acp] <=> (3R)-3-Hydroxyoctanoyl-[acyl-carrier protein]. (3R)-3-Hydroxyoctanoyl-[acyl-carrier protein] + NADP+ <=> 3-Oxooctanoyl-[acp] + NADPH + H+ (R04536, EC 1.1.1.100). Catalysed by 3-oxoacyl-[acyl-carrier protein] reductase: QRY57_07085, QRY57_11450, QRY57_16225, fabG, QRY57_18590, QRY57_22735.
Step 11: (3R)-3-Hydroxyoctanoyl-[acyl-carrier protein] <=> trans-Oct-2-enoyl-[acp]. (3R)-3-Hydroxyoctanoyl-[acyl-carrier protein] <=> trans-Oct-2-enoyl-[acp] + H2O (R04537, EC 4.2.1.59). Catalysed by 3-hydroxyacyl-[acyl-carrier-protein] dehydratase: QRY57_14590, fabZ.
Step 12: trans-Oct-2-enoyl-[acp] <=> Octanoyl-[acp]. Octanoyl-[acp] + NAD+ <=> trans-Oct-2-enoyl-[acp] + NADH + H+ (R04958, EC 1.3.1.9). Catalysed by enoyl-[acyl-carrier protein] reductase I: fabI. Alternatively: Octanoyl-[acp] + NADP+ <=> trans-Oct-2-enoyl-[acp] + NADPH + H+ (R04959, EC 1.3.1.10). Catalysed by enoyl-[acyl-carrier protein] reductase I: fabI.
Step 13: Octanoyl-[acp] + Malonyl-[acyl-carrier protein] <=> 3-Oxodecanoyl-[acp]. Octanoyl-[acp] + Malonyl-[acyl-carrier protein] <=> 3-Oxodecanoyl-[acp] + CO2 + Acyl-carrier protein (R04960, EC 2.3.1.179). Catalysed by 3-oxoacyl-[acyl-carrier-protein] synthase II: fabF.
Step 14: 3-Oxodecanoyl-[acp] <=> (3R)-3-Hydroxydecanoyl-[acyl-carrier protein]. (3R)-3-Hydroxydecanoyl-[acyl-carrier protein] + NADP+ <=> 3-Oxodecanoyl-[acp] + NADPH (R04534, EC 1.1.1.100). Catalysed by 3-oxoacyl-[acyl-carrier protein] reductase: QRY57_07085, QRY57_11450, QRY57_16225, fabG, QRY57_18590, QRY57_22735.
Step 15: (3R)-3-Hydroxydecanoyl-[acyl-carrier protein] <=> trans-Dec-2-enoyl-[acp]. (3R)-3-Hydroxydecanoyl-[acyl-carrier protein] <=> trans-Dec-2-enoyl-[acp] + H2O (R04535, EC 4.2.1.59). Catalysed by 3-hydroxyacyl-[acyl-carrier-protein] dehydratase: QRY57_14590, fabZ.
Step 16: trans-Dec-2-enoyl-[acp] <=> Decanoyl-[acp]. Decanoyl-[acp] + NAD+ <=> trans-Dec-2-enoyl-[acp] + NADH + H+ (R04961, EC 1.3.1.9). Catalysed by enoyl-[acyl-carrier protein] reductase I: fabI. Alternatively: Decanoyl-[acp] + NADP+ <=> trans-Dec-2-enoyl-[acp] + NADPH + H+ (R04962, EC 1.3.1.10). Catalysed by enoyl-[acyl-carrier protein] reductase I: fabI.
Step 17: Decanoyl-[acp] + Malonyl-[acyl-carrier protein] <=> 3-Oxododecanoyl-[acp]. Decanoyl-[acp] + Malonyl-[acyl-carrier protein] <=> 3-Oxododecanoyl-[acp] + CO2 + Acyl-carrier protein (R04963, EC 2.3.1.179). Catalysed by 3-oxoacyl-[acyl-carrier-protein] synthase II: fabF.
Step 18: 3-Oxododecanoyl-[acp] <=> (3R)-3-Hydroxydodecanoyl-[acyl-carrier protein]. (3R)-3-Hydroxydodecanoyl-[acyl-carrier protein] + NADP+ <=> 3-Oxododecanoyl-[acp] + NADPH + H+ (R04964, EC 1.1.1.100). Catalysed by 3-oxoacyl-[acyl-carrier protein] reductase: QRY57_07085, QRY57_11450, QRY57_16225, fabG, QRY57_18590, QRY57_22735.
Step 19: (3R)-3-Hydroxydodecanoyl-[acyl-carrier protein] <=> trans-Dodec-2-enoyl-[acp]. (3R)-3-Hydroxydodecanoyl-[acyl-carrier protein] <=> trans-Dodec-2-enoyl-[acp] + H2O (R04965, EC 4.2.1.59). Catalysed by 3-hydroxyacyl-[acyl-carrier-protein] dehydratase: QRY57_14590, fabZ.
Step 20: trans-Dodec-2-enoyl-[acp] <=> Dodecanoyl-[acyl-carrier protein]. Dodecanoyl-[acyl-carrier protein] + NAD+ <=> trans-Dodec-2-enoyl-[acp] + NADH + H+ (R04724, EC 1.3.1.9). Catalysed by enoyl-[acyl-carrier protein] reductase I: fabI. Alternatively: Dodecanoyl-[acyl-carrier protein] + NADP+ <=> trans-Dodec-2-enoyl-[acp] + NADPH + H+ (R04725, EC 1.3.1.10). Catalysed by enoyl-[acyl-carrier protein] reductase I: fabI.
Step 21: Dodecanoyl-[acyl-carrier protein] + Malonyl-[acyl-carrier protein] <=> 3-Oxotetradecanoyl-[acp]. Dodecanoyl-[acyl-carrier protein] + Malonyl-[acyl-carrier protein] <=> 3-Oxotetradecanoyl-[acp] + CO2 + Acyl-carrier protein (R04726, EC 2.3.1.179). Catalysed by 3-oxoacyl-[acyl-carrier-protein] synthase II: fabF.
Step 22: 3-Oxotetradecanoyl-[acp] <=> (3R)-3-Hydroxytetradecanoyl-[acyl-carrier protein]. (3R)-3-Hydroxytetradecanoyl-[acyl-carrier protein] + NADP+ <=> 3-Oxotetradecanoyl-[acp] + NADPH + H+ (R04566, EC 1.1.1.100). Catalysed by 3-oxoacyl-[acyl-carrier protein] reductase: QRY57_07085, QRY57_11450, QRY57_16225, fabG, QRY57_18590, QRY57_22735.
Step 23: (3R)-3-Hydroxytetradecanoyl-[acyl-carrier protein] <=> trans-Tetradec-2-enoyl-[acp]. (3R)-3-Hydroxytetradecanoyl-[acyl-carrier protein] <=> trans-Tetradec-2-enoyl-[acp] + H2O (R04568, EC 4.2.1.59). Catalysed by 3-hydroxyacyl-[acyl-carrier-protein] dehydratase: QRY57_14590, fabZ.
Step 24: trans-Tetradec-2-enoyl-[acp] <=> Tetradecanoyl-[acp]. Tetradecanoyl-[acp] + NAD+ <=> trans-Tetradec-2-enoyl-[acp] + NADH + H+ (R04966, EC 1.3.1.9). Catalysed by enoyl-[acyl-carrier protein] reductase I: fabI. Alternatively: Tetradecanoyl-[acp] + NADP+ <=> trans-Tetradec-2-enoyl-[acp] + NADPH + H+ (R04967, EC 1.3.1.10). Catalysed by enoyl-[acyl-carrier protein] reductase I: fabI.
Step 25: Tetradecanoyl-[acp] + Malonyl-[acyl-carrier protein] <=> 3-Oxohexadecanoyl-[acp]. Tetradecanoyl-[acp] + Malonyl-[acyl-carrier protein] <=> 3-Oxohexadecanoyl-[acp] + CO2 + Acyl-carrier protein (R04968, EC 2.3.1.179). Catalysed by 3-oxoacyl-[acyl-carrier-protein] synthase II: fabF.
Step 26: 3-Oxohexadecanoyl-[acp] <=> (3R)-3-Hydroxypalmitoyl-[acyl-carrier protein]. (3R)-3-Hydroxypalmitoyl-[acyl-carrier protein] + NADP+ <=> 3-Oxohexadecanoyl-[acp] + NADPH + H+ (R04543, EC 1.1.1.100). Catalysed by 3-oxoacyl-[acyl-carrier protein] reductase: QRY57_07085, QRY57_11450, QRY57_16225, fabG, QRY57_18590, QRY57_22735.
Step 27: (3R)-3-Hydroxypalmitoyl-[acyl-carrier protein] <=> trans-Hexadec-2-enoyl-[acp]. (3R)-3-Hydroxypalmitoyl-[acyl-carrier protein] <=> trans-Hexadec-2-enoyl-[acp] + H2O (R04544, EC 4.2.1.59). Catalysed by 3-hydroxyacyl-[acyl-carrier-protein] dehydratase: QRY57_14590, fabZ.
Step 28: trans-Hexadec-2-enoyl-[acp] <=> Hexadecanoyl-[acp]. Hexadecanoyl-[acp] + NAD+ <=> trans-Hexadec-2-enoyl-[acp] + NADH + H+ (R04969, EC 1.3.1.9). Catalysed by enoyl-[acyl-carrier protein] reductase I: fabI. Alternatively: Hexadecanoyl-[acp] + NADP+ <=> trans-Hexadec-2-enoyl-[acp] + NADPH + H+ (R04970, EC 1.3.1.10). Catalysed by enoyl-[acyl-carrier protein] reductase I: fabI.

[beta-Oxidation (module M00087, complete in this genome)]
Step 1: Palmitoyl-CoA <=> trans-Hexadec-2-enoyl-CoA. Palmitoyl-CoA + FAD <=> trans-Hexadec-2-enoyl-CoA + FADH2 (R01279, EC 1.3.8.7). Catalysed by acyl-CoA dehydrogenase: QRY57_23095.
Step 2: trans-Hexadec-2-enoyl-CoA <=> (S)-3-Hydroxyhexadecanoyl-CoA. (S)-3-Hydroxyhexadecanoyl-CoA <=> trans-Hexadec-2-enoyl-CoA + H2O (R04738, EC 4.2.1.17). Catalysed by enoyl-CoA hydratase: QRY57_22275.
Step 3: (S)-3-Hydroxyhexadecanoyl-CoA <=> 3-Oxopalmitoyl-CoA. (S)-3-Hydroxyhexadecanoyl-CoA + NAD+ <=> 3-Oxopalmitoyl-CoA + NADH + H+ (R04737, EC 1.1.1.35). Catalysed by 3-hydroxyacyl-CoA dehydrogenase: QRY57_24685.
Step 4: 3-Oxopalmitoyl-CoA <=> Tetradecanoyl-CoA + Acetyl-CoA. Tetradecanoyl-CoA + Acetyl-CoA <=> CoA + 3-Oxopalmitoyl-CoA (R03991, EC 2.3.1.16). Catalysed by acetyl-CoA acyltransferase: QRY57_23085, QRY57_24680.
Step 5: Tetradecanoyl-CoA <=> trans-Tetradec-2-enoyl-CoA. Tetradecanoyl-CoA + FAD <=> trans-Tetradec-2-enoyl-CoA + FADH2 (R03990, EC 1.3.8.7). Catalysed by acyl-CoA dehydrogenase: QRY57_23095.
Step 6: trans-Tetradec-2-enoyl-CoA <=> (S)-3-Hydroxytetradecanoyl-CoA. (S)-3-Hydroxytetradecanoyl-CoA <=> trans-Tetradec-2-enoyl-CoA + H2O (R04740, EC 4.2.1.17). Catalysed by enoyl-CoA hydratase: QRY57_22275.
Step 7: (S)-3-Hydroxytetradecanoyl-CoA <=> 3-Oxotetradecanoyl-CoA. (S)-3-Hydroxytetradecanoyl-CoA + NAD+ <=> 3-Oxotetradecanoyl-CoA + NADH (R04739, EC 1.1.1.35). Catalysed by 3-hydroxyacyl-CoA dehydrogenase: QRY57_24685.
Step 8: 3-Oxotetradecanoyl-CoA <=> Lauroyl-CoA + Acetyl-CoA. Lauroyl-CoA + Acetyl-CoA <=> CoA + 3-Oxotetradecanoyl-CoA (R03858, EC 2.3.1.16). Catalysed by acetyl-CoA acyltransferase: QRY57_23085, QRY57_24680.
Step 9: Lauroyl-CoA <=> 2-trans-Dodecenoyl-CoA. Lauroyl-CoA + FAD <=> 2-trans-Dodecenoyl-CoA + FADH2 (R03857, EC 1.3.8.7). Catalysed by acyl-CoA dehydrogenase: QRY57_23095.
Step 10: 2-trans-Dodecenoyl-CoA <=> (S)-3-Hydroxydodecanoyl-CoA. (S)-3-Hydroxydodecanoyl-CoA <=> 2-trans-Dodecenoyl-CoA + H2O (R04170, EC 4.2.1.17). Catalysed by enoyl-CoA hydratase: QRY57_22275.
Step 11: (S)-3-Hydroxydodecanoyl-CoA <=> 3-Oxododecanoyl-CoA. (S)-3-Hydroxydodecanoyl-CoA + NAD+ <=> 3-Oxododecanoyl-CoA + NADH + H+ (R04741, EC 1.1.1.35). Catalysed by 3-hydroxyacyl-CoA dehydrogenase: QRY57_24685.
Step 12: 3-Oxododecanoyl-CoA <=> Decanoyl-CoA + Acetyl-CoA. Decanoyl-CoA + Acetyl-CoA <=> CoA + 3-Oxododecanoyl-CoA (R04742, EC 2.3.1.16). Catalysed by acetyl-CoA acyltransferase: QRY57_23085, QRY57_24680.
Step 13: Decanoyl-CoA <=> trans-Dec-2-enoyl-CoA. Decanoyl-CoA + FAD <=> trans-Dec-2-enoyl-CoA + FADH2 (R04754, EC 1.3.8.7). Catalysed by acyl-CoA dehydrogenase: QRY57_23095.
Step 14: trans-Dec-2-enoyl-CoA <=> (S)-Hydroxydecanoyl-CoA. (S)-Hydroxydecanoyl-CoA <=> trans-Dec-2-enoyl-CoA + H2O (R04744, EC 4.2.1.17). Catalysed by enoyl-CoA hydratase: QRY57_22275.
Step 15: (S)-Hydroxydecanoyl-CoA <=> 3-Oxodecanoyl-CoA. (S)-Hydroxydecanoyl-CoA + NAD+ <=> 3-Oxodecanoyl-CoA + NADH + H+ (R04743, EC 1.1.1.35). Catalysed by 3-hydroxyacyl-CoA dehydrogenase: QRY57_24685.
Step 16: 3-Oxodecanoyl-CoA <=> Octanoyl-CoA + Acetyl-CoA. Octanoyl-CoA + Acetyl-CoA <=> CoA + 3-Oxodecanoyl-CoA (R03778, EC 2.3.1.16). Catalysed by acetyl-CoA acyltransferase: QRY57_23085, QRY57_24680.
Step 17: Octanoyl-CoA <=> trans-Oct-2-enoyl-CoA. Octanoyl-CoA + FAD <=> trans-Oct-2-enoyl-CoA + FADH2 (R03777, EC 1.3.8.7). Catalysed by acyl-CoA dehydrogenase: QRY57_23095.
Step 18: trans-Oct-2-enoyl-CoA <=> (S)-3-Hydroxyoctanoyl-CoA. (S)-3-Hydroxyoctanoyl-CoA <=> trans-Oct-2-enoyl-CoA + H2O (R04746, EC 4.2.1.17). Catalysed by enoyl-CoA hydratase: QRY57_22275.
Step 19: (S)-3-Hydroxyoctanoyl-CoA <=> 3-Oxooctanoyl-CoA. (S)-3-Hydroxyoctanoyl-CoA + NAD+ <=> 3-Oxooctanoyl-CoA + NADH + H+ (R04745, EC 1.1.1.35). Catalysed by 3-hydroxyacyl-CoA dehydrogenase: QRY57_24685.
Step 20: 3-Oxooctanoyl-CoA <=> Hexanoyl-CoA + Acetyl-CoA. Hexanoyl-CoA + Acetyl-CoA <=> CoA + 3-Oxooctanoyl-CoA (R04747, EC 2.3.1.16). Catalysed by acetyl-CoA acyltransferase: QRY57_23085, QRY57_24680.
Step 21: Hexanoyl-CoA <=> trans-Hex-2-enoyl-CoA. Hexanoyl-CoA + FAD <=> trans-Hex-2-enoyl-CoA + FADH2 (R04751, EC 1.3.8.1, 1.3.8.7). Catalysed by butyryl-CoA dehydrogenase: acdA (QRY57_26240); acyl-CoA dehydrogenase: QRY57_23095.
Step 22: trans-Hex-2-enoyl-CoA <=> (S)-Hydroxyhexanoyl-CoA. Reaction R04749.
Step 23: (S)-Hydroxyhexanoyl-CoA <=> 3-Oxohexanoyl-CoA. (S)-Hydroxyhexanoyl-CoA + NAD+ <=> 3-Oxohexanoyl-CoA + NADH + H+ (R04748, EC 1.1.1.35). Catalysed by 3-hydroxyacyl-CoA dehydrogenase: QRY57_24685.
Step 24: 3-Oxohexanoyl-CoA <=> Butanoyl-CoA + Acetyl-CoA. Acetyl-CoA + Butanoyl-CoA <=> CoA + 3-Oxohexanoyl-CoA (R01177, EC 2.3.1.16, 2.3.1.9). Catalysed by acetyl-CoA C-acetyltransferase: QRY57_17775, QRY57_19905; acetyl-CoA acyltransferase: QRY57_23085, QRY57_24680.
Step 25: Butanoyl-CoA <=> Crotonoyl-CoA. Butanoyl-CoA + FAD <=> FADH2 + Crotonoyl-CoA (R01175, EC 1.3.8.1, 1.3.8.7). Catalysed by butyryl-CoA dehydrogenase: acdA; acyl-CoA dehydrogenase: QRY57_23095.
Step 26: Crotonoyl-CoA <=> (S)-3-Hydroxybutanoyl-CoA. (S)-3-Hydroxybutanoyl-CoA <=> Crotonoyl-CoA + H2O (R03026, EC 4.2.1.150, 4.2.1.17). Catalysed by short-chain-enoyl-CoA hydratase: QRY57_10955, QRY57_13325; enoyl-CoA hydratase: QRY57_22275.
Step 27: (S)-3-Hydroxybutanoyl-CoA <=> Acetoacetyl-CoA. (S)-3-Hydroxybutanoyl-CoA + NAD+ <=> Acetoacetyl-CoA + NADH + H+ (R01975, EC 1.1.1.35). Catalysed by 3-hydroxyacyl-CoA dehydrogenase: QRY57_24685.
Step 28: Acetoacetyl-CoA <=> Acetyl-CoA. 2 Acetyl-CoA <=> CoA + Acetoacetyl-CoA (R00238, EC 2.3.1.16, 2.3.1.9). Catalysed by acetyl-CoA C-acetyltransferase: QRY57_17775, QRY57_19905; acetyl-CoA acyltransferase: QRY57_23085, QRY57_24680.

[Citrate cycle (TCA cycle, Krebs cycle) (module M00009, complete in this genome)]
Step 1: Acetyl-CoA + Oxaloacetate <=> Citrate. Citrate + CoA <=> Acetyl-CoA + H2O + Oxaloacetate (R00351, EC 2.3.3.1, 2.3.3.5). Catalysed by citrate synthase: mmgD (QRY57_12885); 2-methylcitrate synthase: citZ (QRY57_22590).
Step 2: Citrate <=> Isocitrate. Citrate <=> cis-Aconitate + H2O (R01325, EC 4.2.1.3). Catalysed by aconitate hydratase A / 2-methylisocitrate dehydratase: acnA (QRY57_17735). Then: Isocitrate <=> cis-Aconitate + H2O (R01900, EC 4.2.1.3). Catalysed by aconitate hydratase A / 2-methylisocitrate dehydratase: acnA. Alternatively: Citrate <=> Isocitrate (R01324, EC 4.2.1.3). Catalysed by aconitate hydratase A / 2-methylisocitrate dehydratase: acnA.
Step 3: Isocitrate <=> 2-Oxoglutarate. Isocitrate + NADP+ <=> Oxalosuccinate + NADPH + H+ (R01899, EC 1.1.1.42). Catalysed by isocitrate dehydrogenase: icd (QRY57_22585). Then: Oxalosuccinate <=> 2-Oxoglutarate + CO2 (R00268, EC 1.1.1.42). Catalysed by isocitrate dehydrogenase: icd. Alternatively: Isocitrate + NADP+ <=> 2-Oxoglutarate + CO2 + NADPH + H+ (R00267, EC 1.1.1.42). Catalysed by isocitrate dehydrogenase: icd.
Step 4: 2-Oxoglutarate + Enzyme N6-(lipoyl)lysine => [Dihydrolipoyllysine-residue succinyltransferase] S-succinyldihydrolipoyllysine. 2-Oxoglutarate + Thiamin diphosphate <=> 3-Carboxy-1-hydroxypropyl-ThPP + CO2 (R00621, EC 1.2.4.2). Catalysed by 2-oxoglutarate dehydrogenase E1 component: QRY57_08005. Then: 3-Carboxy-1-hydroxypropyl-ThPP + Enzyme N6-(lipoyl)lysine <=> [Dihydrolipoyllysine-residue succinyltransferase] S-succinyldihydrolipoyllysine + Thiamin diphosphate (R03316, EC 1.2.4.2). Catalysed by 2-oxoglutarate dehydrogenase E1 component: QRY57_08005. Alternatively: 2-Oxoglutarate + Enzyme N6-(lipoyl)lysine <=> [Dihydrolipoyllysine-residue succinyltransferase] S-succinyldihydrolipoyllysine + CO2 (R01700, EC 1.2.4.2). Catalysed by 2-oxoglutarate dehydrogenase E1 component: QRY57_08005.
Step 5: [Dihydrolipoyllysine-residue succinyltransferase] S-succinyldihydrolipoyllysine => Succinyl-CoA + Enzyme N6-(dihydrolipoyl)lysine. Succinyl-CoA + Enzyme N6-(dihydrolipoyl)lysine <=> CoA + [Dihydrolipoyllysine-residue succinyltransferase] S-succinyldihydrolipoyllysine (R02570, EC 2.3.1.61). Catalysed by 2-oxoglutarate dehydrogenase E2 component (dihydrolipoamide succinyltransferase): odhB (QRY57_08000).
Step 6: Enzyme N6-(dihydrolipoyl)lysine <=> Enzyme N6-(lipoyl)lysine. Enzyme N6-(dihydrolipoyl)lysine + NAD+ <=> Enzyme N6-(lipoyl)lysine + NADH + H+ (R07618, EC 1.8.1.4). Catalysed by dihydrolipoyl dehydrogenase: lpdA (QRY57_19620), lpdA (QRY57_20615).
  Alternative to steps 4-5: 2-Oxoglutarate <=> Succinyl-CoA. 2 Reduced ferredoxin + Succinyl-CoA + CO2 + 2 H+ <=> 2 Oxidized ferredoxin + 2-Oxoglutarate + CoA (R01197, EC 1.2.7.11, 1.2.7.3). Catalysed by 2-oxoglutarate/2-oxoacid ferredoxin oxidoreductase subunit alpha: QRY57_18535; 2-oxoglutarate/2-oxoacid ferredoxin oxidoreductase subunit beta: QRY57_18530.
Step 7: Succinyl-CoA <=> Succinate. ATP + Succinate + CoA <=> ADP + Orthophosphate + Succinyl-CoA (R00405, EC 6.2.1.5). Catalysed by succinyl-CoA synthetase alpha subunit: sucD (QRY57_18945); succinyl-CoA synthetase beta subunit: sucC (QRY57_18950).
Step 8: Succinate <=> Fumarate. Quinone + Succinate <=> Hydroquinone + Fumarate (R02164, EC 1.3.5.1). Catalysed by succinate dehydrogenase flavoprotein subunit: sdhA (QRY57_22200); succinate dehydrogenase iron-sulfur subunit: sdhB (QRY57_22195); succinate dehydrogenase cytochrome b subunit: sdhC (QRY57_22205).
Step 9: Fumarate <=> (S)-Malate. (S)-Malate <=> Fumarate + H2O (R01082, EC 4.2.1.2). Catalysed by fumarate hydratase, class I: fumA (QRY57_04125); fumarate hydratase, class II: fumC (QRY57_10075).
Step 10: (S)-Malate <=> Oxaloacetate. (S)-Malate + NAD+ <=> Oxaloacetate + NADH + H+ (R00342, EC 1.1.1.37). Catalysed by malate dehydrogenase: mdh (QRY57_22580). Alternatively: (S)-Malate + Quinone <=> Oxaloacetate + Hydroquinone (R00361, EC 1.1.5.4). Catalysed by malate dehydrogenase (quinone): QRY57_16325.

[Tetrahydrofolate biosynthesis, GTP => THF (module M00126, complete in this genome)]
Step 1: GTP <=> Formamidopyrimidine nucleoside triphosphate. GTP + H2O <=> Formamidopyrimidine nucleoside triphosphate (R00428, EC 3.5.4.16). Catalysed by GTP cyclohydrolase IA: folE (QRY57_09330).
Step 2: Formamidopyrimidine nucleoside triphosphate <=> 2,5-Diaminopyrimidine nucleoside triphosphate. Formamidopyrimidine nucleoside triphosphate + H2O <=> 2,5-Diaminopyrimidine nucleoside triphosphate + Formate (R05046, EC 3.5.4.16). Catalysed by GTP cyclohydrolase IA: folE.
Step 3: 2,5-Diaminopyrimidine nucleoside triphosphate <=> 2,5-Diamino-6-(5'-triphosphoryl-3',4'-trihydroxy-2'-oxopentyl)-amino-4-oxopyrimidine (R05048, EC 3.5.4.16). Catalysed by GTP cyclohydrolase IA: folE.
Step 4: 2,5-Diamino-6-(5'-triphosphoryl-3',4'-trihydroxy-2'-oxopentyl)-amino-4-oxopyrimidine <=> 7,8-Dihydroneopterin 3'-triphosphate. 7,8-Dihydroneopterin 3'-triphosphate + H2O <=> 2,5-Diamino-6-(5'-triphosphoryl-3',4'-trihydroxy-2'-oxopentyl)-amino-4-oxopyrimidine (R04639, EC 3.5.4.16). Catalysed by GTP cyclohydrolase IA: folE.
Step 5: 7,8-Dihydroneopterin 3'-triphosphate <=> Dihydroneopterin phosphate. Reaction R04638.
Step 6: Dihydroneopterin phosphate <=> 7,8-Dihydroneopterin. Reaction R04621.
  Alternative to steps 5-6: 7,8-Dihydroneopterin 3'-triphosphate <=> 7,8-Dihydroneopterin. 7,8-Dihydroneopterin 3'-triphosphate + 3 H2O <=> 7,8-Dihydroneopterin + 3 Orthophosphate (R04620, EC 3.1.3.1). Catalysed by alkaline phosphatase: QRY57_06695, QRY57_21460.
Step 7: 7,8-Dihydroneopterin <=> 6-(Hydroxymethyl)-7,8-dihydropterin. 7,8-Dihydroneopterin <=> Glycolaldehyde + 6-(Hydroxymethyl)-7,8-dihydropterin (R03504, EC 4.1.2.25). Catalysed by 7,8-dihydroneopterin aldolase/epimerase/oxygenase: folB (QRY57_02055).
Step 8: 6-(Hydroxymethyl)-7,8-dihydropterin <=> 6-Hydroxymethyl-7,8-dihydropterin diphosphate. ATP + 6-(Hydroxymethyl)-7,8-dihydropterin <=> AMP + 6-Hydroxymethyl-7,8-dihydropterin diphosphate (R03503, EC 2.7.6.3). Catalysed by 2-amino-4-hydroxy-6-hydroxymethyldihydropteridine diphosphokinase: folK (QRY57_02060).
Step 9: From the product of step 7: 6-(Hydroxymethyl)-7,8-dihydropterin <=> Dihydropteroate. 6-(Hydroxymethyl)-7,8-dihydropterin + 4-Aminobenzoate <=> Dihydropteroate + H2O (R03066, EC 2.5.1.15). Catalysed by dihydropteroate synthase: folP (QRY57_02050).
Step 10: From the product of step 8: 6-Hydroxymethyl-7,8-dihydropterin diphosphate <=> Dihydropteroate. 6-Hydroxymethyl-7,8-dihydropterin diphosphate + 4-Aminobenzoate <=> Diphosphate + Dihydropteroate (R03067, EC 2.5.1.15). Catalysed by dihydropteroate synthase: folP.
Step 11: Dihydropteroate <=> Dihydrofolate. ATP + Dihydropteroate + L-Glutamate <=> ADP + Orthophosphate + Dihydrofolate (R02237, EC 6.3.2.12, 6.3.2.17). Catalysed by dihydrofolate synthase / folylpolyglutamate synthase: QRY57_21970.
Step 12: Dihydrofolate <=> Tetrahydrofolate. Tetrahydrofolate + NAD+ <=> Dihydrofolate + NADH + H+ (R00936, EC 1.5.1.3). Catalysed by dihydrofolate reductase: QRY57_12510. Alternatively: Tetrahydrofolate + NADP+ <=> Dihydrofolate + NADPH + H+ (R00939, EC 1.5.1.3). Catalysed by dihydrofolate reductase: QRY57_12510.

[Valine/isoleucine biosynthesis, pyruvate => valine / 2-oxobutanoate => isoleucine (module M00019, complete in this genome)]
Step 1: Pyruvate <=> (S)-2-Acetolactate. (S)-2-Acetolactate + CO2 <=> 2 Pyruvate (R00226, EC 2.2.1.6). Catalysed by acetolactate synthase I/II/III large subunit: ilvB (QRY57_08755), ilvB (QRY57_10380); acetolactate synthase I/III small subunit: ilvN (QRY57_08760), QRY57_10385.
Step 2: (S)-2-Acetolactate <=> 3-Hydroxy-3-methyl-2-oxobutanoic acid (R05071, EC 1.1.1.86). Catalysed by ketol-acid reductoisomerase: ilvC (QRY57_08765), QRY57_10390.
Step 3: 3-Hydroxy-3-methyl-2-oxobutanoic acid => (R)-2,3-Dihydroxy-3-methylbutanoate. (R)-2,3-Dihydroxy-3-methylbutanoate + NADP+ <=> 3-Hydroxy-3-methyl-2-oxobutanoic acid + NADPH + H+ (R04440, EC 1.1.1.86). Catalysed by ketol-acid reductoisomerase: ilvC, QRY57_10390.
  Alternative to steps 2-3: (S)-2-Acetolactate => (R)-2,3-Dihydroxy-3-methylbutanoate. (R)-2,3-Dihydroxy-3-methylbutanoate + NADP+ <=> (S)-2-Acetolactate + NADPH + H+ (R04439, EC 1.1.1.86). Catalysed by ketol-acid reductoisomerase: ilvC, QRY57_10390.
Step 4: (R)-2,3-Dihydroxy-3-methylbutanoate <=> 3-Methyl-2-oxobutanoic acid. (R)-2,3-Dihydroxy-3-methylbutanoate <=> 3-Methyl-2-oxobutanoic acid + H2O (R04441, EC 4.2.1.9). Catalysed by dihydroxy-acid dehydratase: ilvD (QRY57_10395).
Step 5: 3-Methyl-2-oxobutanoic acid <=> L-Valine. L-Valine + 2-Oxoglutarate <=> 3-Methyl-2-oxobutanoic acid + L-Glutamate (R01214, EC 2.6.1.42). Catalysed by branched-chain amino acid aminotransferase: ilvE (QRY57_08750), ilvE (QRY57_10375).
Step 6: New starting compound: 2-Oxobutanoate <=> (S)-2-Aceto-2-hydroxybutanoate. Pyruvate + 2-Oxobutanoate <=> (S)-2-Aceto-2-hydroxybutanoate + CO2 (R08648, EC 2.2.1.6). Catalysed by acetolactate synthase I/II/III large subunit: ilvB; acetolactate synthase I/III small subunit: ilvN, QRY57_10385.
Step 7: (S)-2-Aceto-2-hydroxybutanoate <=> (R)-3-Hydroxy-3-methyl-2-oxopentanoate (R05069, EC 1.1.1.86). Catalysed by ketol-acid reductoisomerase: ilvC, QRY57_10390.
Step 8: (R)-3-Hydroxy-3-methyl-2-oxopentanoate => (R)-2,3-Dihydroxy-3-methylpentanoate. (R)-2,3-Dihydroxy-3-methylpentanoate + NADP+ <=> (R)-3-Hydroxy-3-methyl-2-oxopentanoate + NADPH + H+ (R05068, EC 1.1.1.86). Catalysed by ketol-acid reductoisomerase: ilvC, QRY57_10390.
Step 9: (R)-2,3-Dihydroxy-3-methylpentanoate <=> (S)-3-Methyl-2-oxopentanoic acid. (R)-2,3-Dihydroxy-3-methylpentanoate <=> (S)-3-Methyl-2-oxopentanoic acid + H2O (R05070, EC 4.2.1.9). Catalysed by dihydroxy-acid dehydratase: ilvD.
Step 10: (S)-3-Methyl-2-oxopentanoic acid <=> L-Isoleucine. L-Isoleucine + 2-Oxoglutarate <=> (S)-3-Methyl-2-oxopentanoic acid + L-Glutamate (R02199, EC 2.6.1.42). Catalysed by branched-chain amino acid aminotransferase: ilvE.

[De novo purine biosynthesis, PRPP + glutamine => IMP (module M00048, complete in this genome)]
Step 1: 5-Phospho-alpha-D-ribose 1-diphosphate + L-Glutamine <=> 5-Phosphoribosylamine. 5-Phosphoribosylamine + Diphosphate + L-Glutamate <=> L-Glutamine + 5-Phospho-alpha-D-ribose 1-diphosphate + H2O (R01072, EC 2.4.2.14). Catalysed by amidophosphoribosyltransferase: purF (QRY57_03335).
Step 2: 5-Phosphoribosylamine <=> 5'-Phosphoribosylglycinamide. ATP + 5-Phosphoribosylamine + Glycine <=> ADP + Orthophosphate + 5'-Phosphoribosylglycinamide (R04144, EC 6.3.4.13). Catalysed by phosphoribosylamine---glycine ligase: purD (QRY57_03355).
Step 3: 5'-Phosphoribosylglycinamide <=> 5'-Phosphoribosyl-N-formylglycinamide. 10-Formyltetrahydrofolate + 5'-Phosphoribosylglycinamide <=> Tetrahydrofolate + 5'-Phosphoribosyl-N-formylglycinamide (R04325, EC 2.1.2.2). Catalysed by phosphoribosylglycinamide formyltransferase 1: purN (QRY57_03345).
Step 4: 5'-Phosphoribosyl-N-formylglycinamide <=> 2-(Formamido)-N1-(5'-phosphoribosyl)acetamidine. ATP + 5'-Phosphoribosyl-N-formylglycinamide + L-Glutamine + H2O <=> ADP + Orthophosphate + 2-(Formamido)-N1-(5'-phosphoribosyl)acetamidine + L-Glutamate (R04463, EC 6.3.5.3). Catalysed by phosphoribosylformylglycinamidine synthase subunit PurS: purS (QRY57_03320); phosphoribosylformylglycinamidine synthase subunit PurQ / glutaminase: purQ (QRY57_03325); phosphoribosylformylglycinamidine synthase subunit PurL: purL (QRY57_03330).
Step 5: 2-(Formamido)-N1-(5'-phosphoribosyl)acetamidine <=> Aminoimidazole ribotide. ATP + 2-(Formamido)-N1-(5'-phosphoribosyl)acetamidine <=> ADP + Orthophosphate + Aminoimidazole ribotide (R04208, EC 6.3.3.1). Catalysed by phosphoribosylformylglycinamidine cyclo-ligase: purM (QRY57_03340).
Step 6: Aminoimidazole ribotide <=> 5-Carboxyamino-1-(5-phospho-D-ribosyl)imidazole. ATP + Aminoimidazole ribotide + HCO3- <=> ADP + Orthophosphate + 5-Carboxyamino-1-(5-phospho-D-ribosyl)imidazole (R07404, EC 6.3.4.18). Catalysed by 5-(carboxyamino)imidazole ribonucleotide synthase: purK (QRY57_03305).
Step 7: 5-Carboxyamino-1-(5-phospho-D-ribosyl)imidazole <=> 1-(5-Phospho-D-ribosyl)-5-amino-4-imidazolecarboxylate (R07405, EC 5.4.99.18). Catalysed by 5-(carboxyamino)imidazole ribonucleotide mutase: purE (QRY57_03300).
Step 8: 1-(5-Phospho-D-ribosyl)-5-amino-4-imidazolecarboxylate <=> 1-(5'-Phosphoribosyl)-5-amino-4-(N-succinocarboxamide)-imidazole. ATP + 1-(5-Phospho-D-ribosyl)-5-amino-4-imidazolecarboxylate + L-Aspartate <=> ADP + Orthophosphate + 1-(5'-Phosphoribosyl)-5-amino-4-(N-succinocarboxamide)-imidazole (R04591, EC 6.3.2.6). Catalysed by phosphoribosylaminoimidazole-succinocarboxamide synthase: QRY57_03315.
Step 9: 1-(5'-Phosphoribosyl)-5-amino-4-(N-succinocarboxamide)-imidazole <=> 1-(5'-Phosphoribosyl)-5-amino-4-imidazolecarboxamide. 1-(5'-Phosphoribosyl)-5-amino-4-(N-succinocarboxamide)-imidazole <=> Fumarate + 1-(5'-Phosphoribosyl)-5-amino-4-imidazolecarboxamide (R04559, EC 4.3.2.2). Catalysed by adenylosuccinate lyase: purB (QRY57_03310).
Step 10: 1-(5'-Phosphoribosyl)-5-amino-4-imidazolecarboxamide <=> 1-(5'-Phosphoribosyl)-5-formamido-4-imidazolecarboxamide. 10-Formyltetrahydrofolate + 1-(5'-Phosphoribosyl)-5-amino-4-imidazolecarboxamide <=> Tetrahydrofolate + 1-(5'-Phosphoribosyl)-5-formamido-4-imidazolecarboxamide (R04560, EC 2.1.2.3). Catalysed by phosphoribosylaminoimidazolecarboxamide formyltransferase / IMP cyclohydrolase: purH (QRY57_03350).
Step 11: 1-(5'-Phosphoribosyl)-5-formamido-4-imidazolecarboxamide <=> IMP. IMP + H2O <=> 1-(5'-Phosphoribosyl)-5-formamido-4-imidazolecarboxamide (R01127, EC 3.5.4.10). Catalysed by phosphoribosylaminoimidazolecarboxamide formyltransferase / IMP cyclohydrolase: purH.

[Methionine salvage pathway (module M00034, complete in this genome)]
Step 1: L-Methionine <=> S-Adenosyl-L-methionine. Orthophosphate + Diphosphate + S-Adenosyl-L-methionine <=> ATP + L-Methionine + H2O (R00177, EC 2.5.1.6). Catalysed by S-adenosylmethionine synthetase: metK (QRY57_23480).
Step 2: S-Adenosyl-L-methionine <=> S-Adenosylmethioninamine. S-Adenosyl-L-methionine + H+ <=> S-Adenosylmethioninamine + CO2 (R00178, EC 4.1.1.50). Catalysed by S-adenosylmethionine decarboxylase: speD (QRY57_13810), speH1 (QRY57_22525).
Step 3: S-Adenosylmethioninamine <=> 5'-Methylthioadenosine. S-Adenosylmethioninamine + Putrescine <=> 5'-Methylthioadenosine + Spermidine (R01920, EC 2.5.1.16). Catalysed by spermidine synthase: speE (QRY57_26365).
Step 4: 5'-Methylthioadenosine <=> 5-Methylthio-D-ribose. 5'-Methylthioadenosine + H2O <=> Adenine + 5-Methylthio-D-ribose (R01401, EC 3.2.2.9). Catalysed by adenosylhomocysteine nucleosidase: mtnN (QRY57_13495), mtnN (QRY57_21575).
